One subsystem of Bacteroides pectinophilus ATCC 43243 (cgj-tang/MAMBO_MCMC_run), a genome-scale metabolic model of [Bacteroides] pectinophilus ATCC 43243: 11 reactions and 11 genes.
The model file names no subsystems; reactions are grouped by the subsystem or pathway that their identifiers have in BiGG, VMH, KEGG or MetaCyc, so a group may be only a fragment of its pathway.

- AMP + dTTP <=> ADP + dTDP in the cytosol. adenylate kinase (dTTP), encoded by 483218.5.peg.895.
- AMP + dUTP <=> ADP + dUDP in the cytosol. adenylate kinase (dUTP), encoded by 483218.5.peg.895.
- ATP + dUMP <=> ADP + dUDP in the cytosol. ATP:dUMP phosphotransferase (EC 3.2.1.18), encoded by 0000000.0.peg.1311.
- AMP + CTP <=> ADP + CDP in the cytosol. adenylate kinase (CTP), encoded by 483218.5.peg.895.
- AMP + dATP <=> ADP + dADP in the cytosol. adenylate kinase (dATP), encoded by 483218.5.peg.895.
- ATP + dAMP(2-) <=> ADP + dADP in the cytosol. ATP:AMP phosphotransferase Purine metabolism EC:2.7.4.11, encoded by 0000000.0.peg.895.
- AMP + dCTP <=> ADP + dCDP in the cytosol. adenylate kinase (dCTP), encoded by 483218.5.peg.895.
- AMP + dGTP <=> ADP + dGDP in the cytosol. adenylate kinase (dGTP), encoded by 483218.5.peg.895.
- Cytidine + ITP(3-) => CMP + H+ + IDP(3-) in the cytosol. ITPcytidine 5-phosphotransferase (EC 2.7.4.14), encoded by 0000000.0.peg.1371 or 0000000.0.peg.1551 or 0000000.0.peg.1824 or 0000000.0.peg.1886 or 0000000.0.peg.2909 or (0000000.0.peg.426 and 0000000.0.peg.431).
- Cytidine + UTP => CMP + H+ + UDP in the cytosol. UTPcytidine 5-phosphotransferase (EC 2.7.1.48), encoded by 0000000.0.peg.2247.
- AMP + UTP <=> ADP + UDP in the cytosol. Uridine triphosphate:AMP phosphotransferase (EC 2.7.4.10), encoded by 483218.5.peg.895.

Genes: 483218.5.peg.895, 0000000.0.peg.1371, 0000000.0.peg.1551, 0000000.0.peg.1824, 0000000.0.peg.1886, 0000000.0.peg.2909, 0000000.0.peg.426, 0000000.0.peg.431, 0000000.0.peg.2247, 0000000.0.peg.1311, 0000000.0.peg.895

Subsystem: Nucleotide interconversion